Shewanella_baltica_S5_bc05__testmultiplegenomes_RAST_fbamodel_SEED_model (TheMEMOLab/SalmonMicrobialGenomeAtlas_SMGA): Folate biosynthesis
Organism: Shewanella baltica
14 reactions and 18 genes.
The model file names no subsystems; reactions are grouped by the subsystem or pathway that their identifiers have in BiGG, VMH, KEGG or MetaCyc, so a group may be only a fragment of its pathway.

1. 5 6 7 8 tetrahydrobiopterin NAD plus oxidoreductase, EC 1.5.1.34, 1.6.99.7
   NADH + H+ + Dihydrobiopterin <=> NAD + Tetrahydrobiopterin  (cytosol_0)
   Genes: Shewanella_baltica_S5_bc05__testmultiplegenomes.RAST.CDS.3558

2. 5 6 7 8 tetrahydrobiopterin NADP plus oxidoreductase, EC 1.5.1.34
   NADPH + H+ + Dihydrobiopterin <=> NADP + Tetrahydrobiopterin  (cytosol_0)
   Genes: Shewanella_baltica_S5_bc05__testmultiplegenomes.RAST.CDS.3558

3. chorismate:L-glutamine aminotransferase, EC 2.6.1.85
   L-Glutamine + Chorismate <=> L-Glutamate + ADC  (cytosol_0)
   Genes: Shewanella_baltica_S5_bc05__testmultiplegenomes.RAST.CDS.596 or Shewanella_baltica_S5_bc05__testmultiplegenomes.RAST.CDS.2025

4. 7,8-dihydropteroate:L-glutamate ligase (ADP-forming), EC 6.3.2.12, 6.3.2.17
   ATP + L-Glutamate + Dihydropteroate => ADP + Phosphate + H+ + Dihydrofolate  (cytosol_0)
   Genes: Shewanella_baltica_S5_bc05__testmultiplegenomes.RAST.CDS.2834 and Shewanella_baltica_S5_bc05__testmultiplegenomes.RAST.CDS.2834

5. 4-amino-4-deoxychorismate pyruvate-lyase, EC 4.1.3.38
   ADC => Pyruvate + H+ + ABEE  (cytosol_0)
   Genes: Shewanella_baltica_S5_bc05__testmultiplegenomes.RAST.CDS.2547

6. 2 amino 4 hydroxy 6 hydroxymethyl 7 8 dihydropteridine diphosphate 4 aminobenzoate 2 amino 4 hydroxydihydropteridine 6 methenyltransferase, EC 2.5.1.15
   ABEE + 2-Amino-4-hydroxy-6-hydroxymethyl-7-8-dihydropteridinediphosphate => PPi + H+ + Dihydropteroate  (cytosol_0)
   Genes: Shewanella_baltica_S5_bc05__testmultiplegenomes.RAST.CDS.1071 or (Shewanella_baltica_S5_bc05__testmultiplegenomes.RAST.CDS.3666 or Shewanella_baltica_S5_bc05__testmultiplegenomes.RAST.CDS.3289)

7. 2 amino 4 hydroxy 6 hydroxymethyl 7 8 dihydropteridine 4 aminobenzoate 2 amino 4 hydroxydihydropteridine 6 methenyltransferase, EC 2.5.1.15
   ABEE + 6-hydroxymethyl dihydropterin <=> H2O + Dihydropteroate  (cytosol_0)
   Genes: Shewanella_baltica_S5_bc05__testmultiplegenomes.RAST.CDS.1071 or (Shewanella_baltica_S5_bc05__testmultiplegenomes.RAST.CDS.3666 or Shewanella_baltica_S5_bc05__testmultiplegenomes.RAST.CDS.3289)

8. GTP 8 9 hydrolase, EC 3.5.4.16
   H2O + GTP => Formamidopyrimidine nucleoside triphosphate  (cytosol_0)
   Genes: Shewanella_baltica_S5_bc05__testmultiplegenomes.RAST.CDS.4241

9. formamidopyrimidine nucleoside triphosphate amidohydrolase, EC 3.5.4.16
   H2O + Formamidopyrimidine nucleoside triphosphate <=> Formate + H+ + 2,5-Diaminopyrimidine nucleoside triphosphate  (cytosol_0)
   Genes: Shewanella_baltica_S5_bc05__testmultiplegenomes.RAST.CDS.4241

10. 2 5 Diaminopyrimidine nucleoside triphosphate mutase, EC 3.5.4.16
   2,5-Diaminopyrimidine nucleoside triphosphate <=> 2,5-Diamino-6-(5'-triphosphoryl-3',4'-trihydroxy-2'-oxopentyl)- amino-4-oxopyrimidine  (cytosol_0)
   Genes: Shewanella_baltica_S5_bc05__testmultiplegenomes.RAST.CDS.4241

11. 2 Amino 4 hydroxy 6 erythro 1 2 3 trihydroxypropyl dihydropteridine triphosphate hydrolase, EC 3.5.4.16
   2,5-Diamino-6-(5'-triphosphoryl-3',4'-trihydroxy-2'-oxopentyl)- amino-4-oxopyrimidine => H2O + 7,8-Dihydroneopterin 3'-triphosphate  (cytosol_0)
   Genes: (Shewanella_baltica_S5_bc05__testmultiplegenomes.RAST.CDS.2553 or Shewanella_baltica_S5_bc05__testmultiplegenomes.RAST.CDS.2554) or Shewanella_baltica_S5_bc05__testmultiplegenomes.RAST.CDS.4241

12. 2 Amino 4 hydroxy 6 erythro 1 2 3 trihydroxypropyl dihydropteridine triphosphate phosphohydrolase alkaline optimum, EC 3.1.3.1
   3 H2O + 7,8-Dihydroneopterin 3'-triphosphate => 3 Phosphate + 3 H+ + Dihydroneopterin  (cytosol_0)
   Genes: (Shewanella_baltica_S5_bc05__testmultiplegenomes.RAST.CDS.4436 or Shewanella_baltica_S5_bc05__testmultiplegenomes.RAST.CDS.3873 or Shewanella_baltica_S5_bc05__testmultiplegenomes.RAST.CDS.2461 or Shewanella_baltica_S5_bc05__testmultiplegenomes.RAST.CDS.3707 or Shewanella_baltica_S5_bc05__testmultiplegenomes.RAST.CDS.3872) or Shewanella_baltica_S5_bc05__testmultiplegenomes.RAST.CDS.712

13. 2 amino 4 hydroxy 6 D erythro 1 2 3 trihydroxypropyl 7 8 dihydropteridine glycolaldehyde lyase, EC 4.1.2.25
   Dihydroneopterin <=> Glycolaldehyde + 6-hydroxymethyl dihydropterin  (cytosol_0)
   Genes: Shewanella_baltica_S5_bc05__testmultiplegenomes.RAST.CDS.3290

14. ATP 2 amino 4 hydroxy 6 hydroxymethyl 7 8 dihydropteridine 6 pyrophosphotransferase, EC 2.7.6.3
   ATP + 6-hydroxymethyl dihydropterin => AMP + H+ + 2-Amino-4-hydroxy-6-hydroxymethyl-7-8-dihydropteridinediphosphate  (cytosol_0)
   Genes: Shewanella_baltica_S5_bc05__testmultiplegenomes.RAST.CDS.3289 or Shewanella_baltica_S5_bc05__testmultiplegenomes.RAST.CDS.3666